Glycerophospholipid metabolism in Escherichia coli O104:H4 str. 2011C-3493
Subsystem of KBase model GCF_000299455.1, a genome-scale metabolic model of Escherichia coli O104:H4 str. 2011C-3493. It holds 112 reactions and 23 genes.
The model file names no subsystems; reactions are grouped by the subsystem or pathway that their identifiers have in BiGG, VMH, KEGG or MetaCyc, so a group may be only a fragment of its pathway.

- H2O + 1-Acyl-sn-glycero-3-phosphoethanolamine hexadec-9-enoyl <-> H+ + Glycerophosphoethanolamine + hexadecenoate in the cytosol. Lysophospholipase L1 (2-acylglycerophosphoethanolamine, n-C16:1) (periplasm) (EC 3.1.1.5), encoded by O3K_24730.
- H2O + 2-Acyl-sn-glycero-3-phosphoethanolamine dodecanoyl <-> H+ + Glycerophosphoethanolamine + ddca in the cytosol. Lysophospholipase L2 (2-acylglycerophosphoethanolamine, n-C12:0) (EC 3.1.1.5), encoded by O3K_24730.
- H2O + L-2-Lysophosphatidylethanolamine <-> H+ + Glycerophosphoethanolamine + octadecenoate in the cytosol. Lysophospholipase L1 (2-acylglycerophosphoethanolamine, n-C18:1) (periplasm) (EC 3.1.1.5), encoded by O3K_24730.
- H2O + 2-Acyl-sn-glycero-3-phosphoethanolamine (n-C16:0) <-> H+ + Palmitate + Glycerophosphoethanolamine in the cytosol. Lysophospholipase L2 (2-acylglycerophosphoethanolamine, n-C16:0) (EC 3.1.1.5), encoded by O3K_24730.
- H2O + 1-hexadecanoyl-sn-glycerol 3-phosphate <-> 2 H+ + Glycerol-3-phosphate + Palmitate in the cytosol. Lysophospholipase L1 (2-acylglycerophosphotidate, n-C16:0) (periplasm) (EC 3.1.1.5), encoded by O3K_24730.
- H2O + 2-dodecanoyl-sn-glycerol 3-phosphate <-> 2 H+ + Glycerol-3-phosphate + ddca in the cytosol. Lysophospholipase L2 (2-acylglycerophosphotidate, n-C12:0) (EC 3.1.1.5), encoded by O3K_24730.
- H2O + 1-dodecanoyl-sn-glycerol 3-phosphate <-> H+ + Glycerol-3-phosphate + ddca in the cytosol. Lysophospholipase L1 (2-acylglycerophosphotidate, n-C12:0) (periplasm) (EC 3.1.1.5), encoded by O3K_24730.
- H2O + 2-octadec-11-enoyl-sn-glycerol 3-phosphate <-> 2 H+ + Glycerol-3-phosphate + octadecenoate in the cytosol. Lysophospholipase L2 (2-acylglycerophosphotidate, n-C18:1) (EC 3.1.1.5), encoded by O3K_24730.
- H2O + 1-octadec-11-enoyl-sn-glycerol 3-phosphate <-> 2 H+ + Glycerol-3-phosphate + octadecenoate in the cytosol. Lysophospholipase L1 (2-acylglycerophosphotidate, n-C18:1) (periplasm) (EC 3.1.1.5), encoded by O3K_24730.
- NADP + Glycerol-3-phosphate <-> NADPH + H+ + Glycerone-phosphate in the cytosol. sn-Glycerol-3-phosphate:NADP+ 2-oxidoreductase (EC 1.1.1.94), encoded by O3K_00785.
- NAD + Glycerol-3-phosphate <-> NADH + H+ + Glycerone-phosphate in the cytosol. sn-Glycerol-3-phosphate:NAD+ 2-oxidoreductase (EC 1.1.1.8, 1.1.1.94), encoded by O3K_00785.
- FAD + H+ + Glycerol-3-phosphate <-> Glycerone-phosphate + FADH2 in the cytosol. sn-Glycerol-3-phosphate:(acceptor) 2-oxidoreductase (EC 1.1.5.3, 1.1.99.5), encoded by O3K_08265 or O3K_01935 or O3K_08270.
- H+ + Glycerol-3-phosphate + Octadecanoyl-ACP -> ACP + 1-octadecanoyl-sn-glycerol 3-phosphate in the cytosol. glycerol-3-phosphate acyltransferase (C18:0) (EC 2.3.1.15), encoded by O3K_23650 or (O3K_03655 and O3K_15110).
- H2O + 1-octadecanoyl-sn-glycerol 3-phosphate <-> H+ + Glycerol-3-phosphate + ocdca in the cytosol. Lysophospholipase L1 (2-acylglycerophosphotidate, n-C18:0) (periplasm) (EC 3.1.1.5), encoded by O3K_24730.
- Glycerol-3-phosphate + CDP-1,2-dihexadecanoylglycerol <-> CMP + Phosphatidylglycerophosphate dihexadecanoyl in the cytosol. Phosphatidylglycerol synthase (n-C16:0) (EC 2.7.8.5), encoded by O3K_10075 and O3K_13455.
- H2O + Phosphatidylglycerophosphate dihexadecanoyl -> Phosphate + H+ + Phosphatidylglycerol dihexadecanoyl in the cytosol. phosphatidylglycerol phosphate phosphatase (n-C16:0) (EC 3.1.3.27), encoded by O3K_19415 or O3K_13950.
- Glycerol-3-phosphate + CDP-1,2-dioctadec-11-enoylglycerol <-> CMP + Phosphatidylglycerophosphate dioctadec-11-enoyl in the cytosol. Phosphatidylglycerol synthase (n-C18:1) (EC 2.7.8.5), encoded by O3K_10075 and O3K_13455.
- H2O + Phosphatidylglycerophosphate dioctadec-11-enoyl -> Phosphate + H+ + Phosphatidylglycerol dioctadec-11-enoyl in the cytosol. phosphatidylglycerol phosphate phosphatase (n-C18:1) (EC 3.1.3.27), encoded by O3K_19415 or O3K_13950.
- H2O + 2-octadecanoyl-sn-glycerol 3-phosphate <-> 2 H+ + Glycerol-3-phosphate + ocdca in the cytosol. Lysophospholipase L2 (2-acylglycerophosphotidate, n-C18:0) (EC 3.1.1.5), encoded by O3K_24730.
- H2O + 2-hexadec-9-enoyl-sn-glycerol 3-phosphate <-> 2 H+ + Glycerol-3-phosphate + hexadecenoate in the cytosol. Lysophospholipase L2 (2-acylglycerophosphotidate, n-C16:1) (EC 3.1.1.5), encoded by O3K_24730.
- Glycerol-3-phosphate + Dodecanoyl-ACP -> ACP + 1-dodecanoyl-sn-glycerol 3-phosphate in the cytosol. glycerol-3-phosphate acyltransferase (C12:0) (EC 2.3.1.15), encoded by O3K_23650 or (O3K_15110 and O3K_03655).
- H+ + Dodecanoyl-ACP + 1-dodecanoyl-sn-glycerol 3-phosphate -> ACP + 1,2-didodecanoyl-sn-glycerol 3-phosphate in the cytosol. 1-tetradecanoyl-sn-glycerol 3-phosphate O-acyltransferase (n-C12:0) (EC 2.3.1.51), encoded by O3K_03840.
- CTP + 1,2-didodecanoyl-sn-glycerol 3-phosphate <-> PPi + H+ + CDP-1,2-didodecanoylglycerol in the cytosol. CDP-diacylglycerol synthetase (n-C12:0) (EC 2.7.7.41), encoded by O3K_13450 and O3K_20695.
- L-Serine + CDP-1,2-didodecanoylglycerol -> CMP + 2 H+ + phosphatidylserine didodecanoyl in the cytosol. Phosphatidylserine syntase (n-C12:0) (EC 2.7.8.8), encoded by O3K_06475.
- 2 H+ + phosphatidylserine didodecanoyl <-> CO2 + phosphatidylethanolamine didodecanoyl in the cytosol. Phosphatidylserine decarboxylase (n-C12:0) (EC 4.1.1.65), encoded by O3K_22830.
- H2O + CDP-1,2-didodecanoylglycerol -> CMP + H+ + 1,2-didodecanoyl-sn-glycerol 3-phosphate in the cytosol. CDP-Diacylglycerol pyrophostatase (n-C12:0) (EC 3.6.1.26), encoded by O3K_24275.
- ATP + 1,2-Diacyl-sn-glycerol didodecanoyl <-> ADP + 1,2-didodecanoyl-sn-glycerol 3-phosphate in the cytosol. diacylglycerol kinase (n-C12:0) (EC 2.7.1.107), encoded by O3K_23645.
- Glycerol-3-phosphate + CDP-1,2-didodecanoylglycerol <-> CMP + Phosphatidylglycerophosphate didodecanoyl in the cytosol. Phosphatidylglycerol synthase (n-C12:0) (EC 2.7.8.5), encoded by O3K_10075 and O3K_13455.
- H2O + Phosphatidylglycerophosphate didodecanoyl -> Phosphate + H+ + Phosphatidylglycerol didodecanoyl in the cytosol. phosphatidylglycerol phosphate phosphatase (n-C14:0) (EC 3.1.3.27), encoded by O3K_19415 or O3K_13950.
- Glycerol-3-phosphate + CDP-1,2-dioctadecanoylglycerol <-> CMP + Phosphatidylglycerophosphate dioctadecanoyl in the cytosol. Phosphatidylglycerol synthase (n-C18:0) (EC 2.7.8.5), encoded by O3K_10075 and O3K_13455.
- H2O + Phosphatidylglycerophosphate dioctadecanoyl -> Phosphate + H+ + Phosphatidylglycerol dioctadecanoyl in the cytosol. phosphatidylglycerol phosphate phosphatase (n-C18:0) (EC 3.1.3.27), encoded by O3K_19415 or O3K_13950.
- H2O + 2-hexadecanoyl-sn-glycerol 3-phosphate <-> 2 H+ + Glycerol-3-phosphate + Palmitate in the cytosol. Lysophospholipase L2 (2-acylglycerophosphotidate, n-C16:0) (EC 3.1.1.5), encoded by O3K_24730.
- Glycerol-3-phosphate + Myristoyl-ACP -> ACP + 1-tetradecanoyl-sn-glycerol 3-phosphate in the cytosol. glycerol-3-phosphate acyltransferase (C14:0) (EC 2.3.1.15), encoded by O3K_23650 or (O3K_03655 and O3K_15110).
- H+ + Myristoyl-ACP + 1-tetradecanoyl-sn-glycerol 3-phosphate -> ACP + 1,2-ditetradecanoyl-sn-glycerol 3-phosphate in the cytosol. 1-tetradecanoyl-sn-glycerol 3-phosphate O-acyltransferase (n-C14:0) (EC 2.3.1.51), encoded by O3K_03840.
- CTP + 1,2-ditetradecanoyl-sn-glycerol 3-phosphate <-> PPi + H+ + CDP-1,2-ditetradecanoylglycerol in the cytosol. CDP-diacylglycerol synthetase (n-C14:0) (EC 2.7.7.41), encoded by O3K_13450 and O3K_20695.
- L-Serine + CDP-1,2-ditetradecanoylglycerol -> CMP + 2 H+ + phosphatidylserine ditetradecanoyl in the cytosol. Phosphatidylserine syntase (n-C14:0) (EC 2.7.8.8), encoded by O3K_06475.
- 2 H+ + phosphatidylserine ditetradecanoyl <-> CO2 + phosphatidylethanolamine ditetradecanoyl in the cytosol. Phosphatidylserine decarboxylase (n-C14:0) (EC 4.1.1.65), encoded by O3K_22830.
- H2O + CDP-1,2-ditetradecanoylglycerol -> CMP + H+ + 1,2-ditetradecanoyl-sn-glycerol 3-phosphate in the cytosol. CDP-Diacylglycerol pyrophostatase (n-C14:0) (EC 3.6.1.26), encoded by O3K_24275.
- ATP + 1,2-Diacyl-sn-glycerol ditetradecanoyl <-> ADP + 1,2-ditetradecanoyl-sn-glycerol 3-phosphate in the cytosol. diacylglycerol kinase (n-C14:0) (EC 2.7.1.107), encoded by O3K_23645.
- Glycerol-3-phosphate + CDP-1,2-ditetradecanoylglycerol <-> CMP + Phosphatidylglycerophosphate ditetradecanoyl in the cytosol. Phosphatidylglycerol synthase (n-C14:0) (EC 2.7.8.5), encoded by O3K_10075 and O3K_13455.
- H2O + Phosphatidylglycerophosphate ditetradecanoyl -> Phosphate + H+ + Phosphatidylglycerol ditetradecanoyl in the cytosol. phosphatidylglycerol phosphate phosphatase (n-C14:0) (EC 3.1.3.27), encoded by O3K_19415 or O3K_13950.
- H2O + 1-tetradecanoyl-sn-glycerol 3-phosphate <-> H+ + Glycerol-3-phosphate + Myristic acid in the cytosol. Lysophospholipase L1 (2-acylglycerophosphotidate, n-C14:0) (periplasm) (EC 3.1.1.5), encoded by O3K_24730.
- 2 H+ + Glycerol-3-phosphate + Octadecenoyl-ACP -> ACP + 1-octadec-11-enoyl-sn-glycerol 3-phosphate in the cytosol. glycerol-3-phosphate acyltransferase (C18:1) (EC 2.3.1.15), encoded by O3K_23650 or (O3K_03655 and O3K_15110).
- H+ + Octadecenoyl-ACP + 1-octadec-11-enoyl-sn-glycerol 3-phosphate -> ACP + 1,2-dioctadec-11-enoyl-sn-glycerol 3-phosphate in the cytosol. 1-octadec-7-enoyl-sn-glycerol 3-phosphate O-acyltransferase (n-C18:1) (EC 2.3.1.51), encoded by O3K_03840.
- ATP + 1,2-Diacyl-sn-glycerol dioctadec-11-enoyl <-> ADP + 1,2-dioctadec-11-enoyl-sn-glycerol 3-phosphate in the cytosol. diacylglycerol kinase (n-C18:1) (EC 2.7.1.107), encoded by O3K_23645.
- CTP + 1,2-dioctadec-11-enoyl-sn-glycerol 3-phosphate <-> PPi + H+ + CDP-1,2-dioctadec-11-enoylglycerol in the cytosol. CDP-diacylglycerol synthetase (n-C18:1) (EC 2.7.7.41), encoded by O3K_13450 and O3K_20695.
- H2O + CDP-1,2-dioctadec-11-enoylglycerol -> CMP + H+ + 1,2-dioctadec-11-enoyl-sn-glycerol 3-phosphate in the cytosol. CDP-Diacylglycerol pyrophostatase (n-C18:1) (EC 3.6.1.26), encoded by O3K_24275.
- L-Serine + CDP-1,2-dioctadec-11-enoylglycerol -> CMP + 2 H+ + phosphatidylserine dioctadec-11-enoyl in the cytosol. Phosphatidylserine syntase (n-C18:1) (EC 2.7.8.8), encoded by O3K_06475.
- 2 H+ + phosphatidylserine dioctadec-11-enoyl <-> CO2 + phosphatidylethanolamine dioctadec-11-enoyl in the cytosol. Phosphatidylserine decarboxylase (n-C18:1) (EC 4.1.1.65), encoded by O3K_22830.
- Glycerol-3-phosphate + CDP-1,2-ditetradec-7-enoylglycerol <-> CMP + Phosphatidylglycerophosphate ditetradec-7-enoyl in the cytosol. Phosphatidylglycerol synthase (n-C14:1) (EC 2.7.8.5), encoded by O3K_10075 and O3K_13455.
- H2O + Phosphatidylglycerophosphate ditetradec-7-enoyl -> Phosphate + H+ + Phosphatidylglycerol ditetradec-7-enoyl in the cytosol. phosphatidylglycerol phosphate phosphatase (n-C14:1) (EC 3.1.3.27), encoded by O3K_19415 or O3K_13950.
- H2O + 2-tetradecanoyl-sn-glycerol 3-phosphate <-> 2 H+ + Glycerol-3-phosphate + Myristic acid in the cytosol. Lysophospholipase L2 (2-acylglycerophosphotidate, n-C14:0) (EC 3.1.1.5), encoded by O3K_24730.
- 2 H+ + Glycerol-3-phosphate + Tetradecenoyl-ACP -> ACP + 1-tetradec-7-enoyl-sn-glycerol 3-phosphate in the cytosol. glycerol-3-phosphate acyltransferase (C14:1) (EC 2.3.1.15), encoded by O3K_23650 or (O3K_03655 and O3K_15110).
- H2O + 1-tetradec-7-enoyl-sn-glycerol 3-phosphate -> 2 H+ + Glycerol-3-phosphate + tetradecenoate in the cytosol. Lysophospholipase L1 (2-acylglycerophosphotidate, n-C14:1) (periplasm) (EC 3.1.1.5), encoded by O3K_24730.
- 2 H+ + Glycerol-3-phosphate + Hexadecenoyl-ACP -> ACP + 1-hexadec-9-enoyl-sn-glycerol 3-phosphate in the cytosol. glycerol-3-phosphate acyltransferase (C16:1) (EC 2.3.1.15), encoded by O3K_23650 or (O3K_15110 and O3K_03655).
- H+ + Hexadecenoyl-ACP + 1-hexadec-9-enoyl-sn-glycerol 3-phosphate -> ACP + 1,2-dihexadec-9-enoyl-sn-glycerol 3-phosphate in the cytosol. 1-hexadec-7-enoyl-sn-glycerol 3-phosphate O-acyltransferase (n-C16:1) (EC 2.3.1.51), encoded by O3K_03840.
- CTP + 1,2-dihexadec-9-enoyl-sn-glycerol 3-phosphate <-> PPi + H+ + CDP-1,2-dihexadec-9-enoylglycerol in the cytosol. CDP-diacylglycerol synthetase (n-C16:1) (EC 2.7.7.41), encoded by O3K_13450 and O3K_20695.
- L-Serine + CDP-1,2-dihexadec-9-enoylglycerol -> CMP + 2 H+ + phosphatidylserine dihexadec-9-enoyl in the cytosol. Phosphatidylserine syntase (n-C16:1) (EC 2.7.8.8), encoded by O3K_06475.
- 2 H+ + phosphatidylserine dihexadec-9-enoyl <-> CO2 + phosphatidylethanolamine dihexadec-9enoyl in the cytosol. Phosphatidylserine decarboxylase (n-C16:1) (EC 4.1.1.65), encoded by O3K_22830.
- H2O + CDP-1,2-dihexadec-9-enoylglycerol -> CMP + H+ + 1,2-dihexadec-9-enoyl-sn-glycerol 3-phosphate in the cytosol. CDP-Diacylglycerol pyrophostatase (n-C16:1) (EC 3.6.1.26), encoded by O3K_24275.
- ATP + 1,2-Diacyl-sn-glycerol dihexadec-9-enoyl <-> ADP + 1,2-dihexadec-9-enoyl-sn-glycerol 3-phosphate in the cytosol. diacylglycerol kinase (n-C16:1) (EC 2.7.1.107), encoded by O3K_23645.
- Glycerol-3-phosphate + CDP-1,2-dihexadec-9-enoylglycerol <-> CMP + Phosphatidylglycerophosphate dihexadec-9-enoyl in the cytosol. Phosphatidylglycerol synthase (n-C16:1) (EC 2.7.8.5), encoded by O3K_10075 and O3K_13455.
- H2O + Phosphatidylglycerophosphate dihexadec-9-enoyl -> Phosphate + H+ + Phosphatidylglycerol dihexadec-9-enoyl in the cytosol. phosphatidylglycerol phosphate phosphatase (n-C16:1) (EC 3.1.3.27), encoded by O3K_19415 or O3K_13950.
- H2O + 1-hexadec-9-enoyl-sn-glycerol 3-phosphate <-> 2 H+ + Glycerol-3-phosphate + hexadecenoate in the cytosol. Lysophospholipase L1 (2-acylglycerophosphotidate, n-C16:1) (periplasm) (EC 3.1.1.5), encoded by O3K_24730.
- 2 H+ + Glycerol-3-phosphate + Palmitoyl-ACP -> ACP + 1-hexadecanoyl-sn-glycerol 3-phosphate in the cytosol. glycerol-3-phosphate acyltransferase (C16:0) (EC 2.3.1.15), encoded by O3K_23650 or (O3K_03655 and O3K_15110).
- H+ + Palmitoyl-ACP + 1-hexadecanoyl-sn-glycerol 3-phosphate -> ACP + 1,2-dihexadecanoyl-sn-glycerol 3-phosphate in the cytosol. 1-hexadecanoyl-sn-glycerol 3-phosphate O-acyltransferase (n-C16:0) (EC 2.3.1.51), encoded by O3K_03840.
- ATP + 1,2-Diacyl-sn-glycerol dihexadecanoyl <-> ADP + 1,2-dihexadecanoyl-sn-glycerol 3-phosphate in the cytosol. diacylglycerol kinase (n-C16:0) (EC 2.7.1.107), encoded by O3K_23645.
- CTP + 1,2-dihexadecanoyl-sn-glycerol 3-phosphate <-> PPi + H+ + CDP-1,2-dihexadecanoylglycerol in the cytosol. CDP-diacylglycerol synthetase (n-C16:0) (EC 2.7.7.41), encoded by O3K_13450 and O3K_20695.
- H2O + CDP-1,2-dihexadecanoylglycerol -> CMP + H+ + 1,2-dihexadecanoyl-sn-glycerol 3-phosphate in the cytosol. CDP-Diacylglycerol pyrophostatase (n-C16:0) (EC 3.6.1.26), encoded by O3K_24275.
- L-Serine + CDP-1,2-dihexadecanoylglycerol -> CMP + 2 H+ + phosphatidylserine dihexadecanoyl in the cytosol. Phosphatidylserine syntase (n-C16:0) (EC 2.7.8.8), encoded by O3K_06475.
- 2 H+ + phosphatidylserine dihexadecanoyl <-> CO2 + phosphatidylethanolamine dihexadecanoyl in the cytosol. Phosphatidylserine decarboxylase (n-C16:0) (EC 4.1.1.65), encoded by O3K_22830.
- H2O + 1-Acyl-sn-glycero-3-phosphoglycerol hexadec-9-enoyl <-> H+ + Glycerophosphoglycerol + hexadecenoate in the cytosol. Lysophospholipase L1 (2-acylglycerophosphoglycerol, n-C16:1) (periplasm) (EC 3.1.1.5), encoded by O3K_24730.
- H2O + Glycerophosphoglycerol -> H+ + Glycerol-3-phosphate + Glycerol in the cytosol. Glycerophosphodiester phosphodiesterase (Glycerophosphoglycerol) (EC 3.1.4.46), encoded by O3K_01820 or O3K_08280.
- H2O + 2-Acyl-sn-glycero-3-phosphoglycerol dodecanoyl <-> H+ + ddca + Glycerophosphoglycerol in the cytosol. Lysophospholipase L2 (2-acylglycerophosphoglycerol, n-C12:0) (EC 3.1.1.5), encoded by O3K_24730.
- H2O + 1-Acyl-sn-glycero-3-phosphoethanolamine dodecanoyl <-> H+ + Glycerophosphoethanolamine + ddca in the cytosol. Lysophospholipase L1 (2-acylglycerophosphoethanolamine, n-C12:0) (periplasm) (EC 3.1.1.5), encoded by O3K_24730.
- H2O + 2-Acyl-sn-glycero-3-phosphoethanolamine octadec-11-enoyl <-> H+ + Glycerophosphoethanolamine + octadecenoate in the cytosol. Lysophospholipase L2 (2-acylglycerophosphoethanolamine, n-C18:1) (EC 3.1.1.5), encoded by O3K_24730.
- H2O + 2-Acyl-sn-glycero-3-phosphoethanolamine tetradecanoyl <-> H+ + Glycerophosphoethanolamine + Myristic acid in the cytosol. Lysophospholipase L2 (2-acylglycerophosphoethanolamine, n-C14:0) (EC 3.1.1.5), encoded by O3K_24730.
- H2O + 2-Acyl-sn-glycero-3-phosphoethanolamine (n-C18:0) <-> H+ + Glycerophosphoethanolamine + ocdca in the cytosol. Lysophospholipase L2 (2-acylglycerophosphoethanolamine, n-C18:0) (EC 3.1.1.5), encoded by O3K_24730.
- H2O + 1-Acyl-sn-glycero-3-phosphoethanolamine tetradecanoyl <-> H+ + Glycerophosphoethanolamine + Myristic acid in the cytosol. Lysophospholipase L1 (2-acylglycerophosphoethanolamine, n-C14:0) (periplasm) (EC 3.1.1.5), encoded by O3K_24730.
- H2O + Glycerophosphoethanolamine -> H+ + Glycerol-3-phosphate + Aminoethanol in the cytosol. sn-Glycero-3-phosphoethanolamine glycerophosphohydrolase (EC 3.1.4.2, 3.1.4.46), encoded by O3K_01820 or O3K_08280.
- Aminoethanol -> NH3 + Acetaldehyde in the cytosol. ethanolamine ammonia-lyase (acetaldehyde-forming) (EC 4.3.1.7), encoded by O3K_07200 or O3K_07205.
- H2O + 1-Acyl-sn-glycero-3-phosphoethanolamine hexadecanoyl <-> H+ + Palmitate + Glycerophosphoethanolamine in the cytosol. Lysophospholipase L1 (2-acylglycerophosphoethanolamine, n-C16:0) (periplasm) (EC 3.1.1.5), encoded by O3K_24730.
- H2O + 1-Acyl-sn-glycero-3-phosphoglycerol hexadecanoyl <-> H+ + Palmitate + Glycerophosphoglycerol in the cytosol. Lysophospholipase L1 (2-acylglycerophosphoglycerol, n-C16:0) (periplasm) (EC 3.1.1.5), encoded by O3K_24730.
- H2O + 2-Acyl-sn-glycero-3-phosphoglycerol hexadecanoyl <-> H+ + Palmitate + Glycerophosphoglycerol in the cytosol. Lysophospholipase L2 (2-acylglycerophosphoglycerol, n-C16:0) (EC 3.1.1.5), encoded by O3K_24730.
- H2O + 1-Acyl-sn-glycero-3-phosphoglycerol octadecanoyl <-> H+ + ocdca + Glycerophosphoglycerol in the cytosol. Lysophospholipase L1 (2-acylglycerophosphoglycerol, n-C18:0) (periplasm) (EC 3.1.1.5), encoded by O3K_24730.
- H2O + 2-Acyl-sn-glycero-3-phosphoglycerol octadecanoyl <-> H+ + ocdca + Glycerophosphoglycerol in the cytosol. Lysophospholipase L2 (2-acylglycerophosphoglycerol, n-C18:0) (EC 3.1.1.5), encoded by O3K_24730.
- H2O + 1-Acyl-sn-glycero-3-phosphoglycerol tetradec-7-enoyl <-> H+ + Glycerophosphoglycerol + tetradecenoate in the cytosol. Lysophospholipase L1 (2-acylglycerophosphoglycerol, n-C14:1) (periplasm) (EC 3.1.1.5), encoded by O3K_24730.
- H2O + 2-Acyl-sn-glycero-3-phosphoglycerol tetradecanoyl <-> H+ + Glycerophosphoglycerol + Myristic acid in the cytosol. Lysophospholipase L2 (2-acylglycerophosphoglycerol, n-C14:0) (EC 3.1.1.5), encoded by O3K_24730.
- H2O + 2-Acyl-sn-glycero-3-phosphoglycerol octadec-11-enoyl <-> H+ + Glycerophosphoglycerol + octadecenoate in the cytosol. Lysophospholipase L2 (2-acylglycerophosphoglycerol, n-C18:1) (EC 3.1.1.5), encoded by O3K_24730.
- H2O + 1-Acyl-sn-glycero-3-phosphoglycerol dodecanoyl <-> H+ + ddca + Glycerophosphoglycerol in the cytosol. Lysophospholipase L1 (2-acylglycerophosphoglycerol, n-C12:0) (periplasm) (EC 3.1.1.5), encoded by O3K_24730.
- H2O + 1-Acyl-sn-glycero-3-phosphoglycerol tetradecanoyl <-> H+ + Glycerophosphoglycerol + Myristic acid in the cytosol. Lysophospholipase L1 (2-acylglycerophosphoglycerol, n-C14:0) (periplasm) (EC 3.1.1.5), encoded by O3K_24730.
- H2O + 1-Acyl-sn-glycero-3-phosphoglycerol octadec-11-enoyl <-> H+ + Glycerophosphoglycerol + octadecenoate in the cytosol. Lysophospholipase L1 (2-acylglycerophosphoglycerol, n-C18:1) (periplasm) (EC 3.1.1.5), encoded by O3K_24730.
- H2O + 2-Acyl-sn-glycero-3-phosphoglycerol hexadec-9-enoyl <-> H+ + Glycerophosphoglycerol + hexadecenoate in the cytosol. Lysophospholipase L2 (2-acylglycerophosphoglycerol, n-C16:1) (EC 3.1.1.5), encoded by O3K_24730.
- H2O + 2-Acyl-sn-glycero-3-phosphoethanolamine hexadec-9-enoyl <-> H+ + Glycerophosphoethanolamine + hexadecenoate in the cytosol. Lysophospholipase L2 (2-acylglycerophosphoethanolamine, n-C16:1) (EC 3.1.1.5), encoded by O3K_24730.
- H2O + 1-Acyl-sn-glycero-3-phosphoethanolamine tetradec-7-enoyl <-> H+ + Glycerophosphoethanolamine + tetradecenoate in the cytosol. Lysophospholipase L1 (2-acylglycerophosphoethanolamine, n-C14:1) (periplasm) (EC 3.1.1.5), encoded by O3K_24730.
- H+ + Tetradecenoyl-ACP + 1-tetradec-7-enoyl-sn-glycerol 3-phosphate -> ACP + 1,2-ditetradec-7-enoyl-sn-glycerol 3-phosphate in the cytosol. 1-tetradec-7-enoyl-sn-glycerol 3-phosphate O-acyltransferase (n-C14:1) (EC 2.3.1.51), encoded by O3K_03840.
- ATP + 1,2-Diacyl-sn-glycerol ditetradec-7-enoyl <-> ADP + 1,2-ditetradec-7-enoyl-sn-glycerol 3-phosphate in the cytosol. diacylglycerol kinase (n-C14:1) (EC 2.7.1.107), encoded by O3K_23645.
- CTP + 1,2-ditetradec-7-enoyl-sn-glycerol 3-phosphate <-> PPi + H+ + CDP-1,2-ditetradec-7-enoylglycerol in the cytosol. CDP-diacylglycerol synthetase (n-C14:1) (EC 2.7.7.41), encoded by O3K_13450 and O3K_20695.
- H2O + CDP-1,2-ditetradec-7-enoylglycerol -> CMP + H+ + 1,2-ditetradec-7-enoyl-sn-glycerol 3-phosphate in the cytosol. CDP-Diacylglycerol pyrophostatase (n-C14:1) (EC 3.6.1.26), encoded by O3K_24275.
- L-Serine + CDP-1,2-ditetradec-7-enoylglycerol -> CMP + 2 H+ + phosphatidylserine ditetradec-7-enoyl in the cytosol. Phosphatidylserine syntase (n-C14:1) (EC 2.7.8.8), encoded by O3K_06475.
- 2 H+ + phosphatidylserine ditetradec-7-enoyl <-> CO2 + phosphatidylethanolamine ditetradec-7-enoyl in the cytosol. Phosphatidylserine decarboxylase (n-C14:1) (EC 4.1.1.65), encoded by O3K_22830.
- 2 H+ + Octadecanoyl-ACP + 1-octadecanoyl-sn-glycerol 3-phosphate -> ACP + 1,2-dioctadecanoyl-sn-glycerol 3-phosphate in the cytosol. 1-octadecanoyl-sn-glycerol 3-phosphate O-acyltransferase (n-C18:0) (EC 2.3.1.51), encoded by O3K_03840.
- CTP + 1,2-dioctadecanoyl-sn-glycerol 3-phosphate <-> PPi + H+ + CDP-1,2-dioctadecanoylglycerol in the cytosol. CDP-diacylglycerol synthetase (n-C18:0) (EC 2.7.7.41), encoded by O3K_13450 and O3K_20695.
- L-Serine + CDP-1,2-dioctadecanoylglycerol -> CMP + 2 H+ + phosphatidylserine dioctadecanoyl in the cytosol. Phosphatidylserine syntase (n-C18:0) (EC 2.7.8.8), encoded by O3K_06475.
- 2 H+ + phosphatidylserine dioctadecanoyl <-> CO2 + phosphatidylethanolamine dioctadecanoyl in the cytosol. Phosphatidylserine decarboxylase (n-C18:0) (EC 4.1.1.65), encoded by O3K_22830.
- H2O + CDP-1,2-dioctadecanoylglycerol -> CMP + H+ + 1,2-dioctadecanoyl-sn-glycerol 3-phosphate in the cytosol. CDP-Diacylglycerol pyrophostatase (n-C18:0) (EC 3.6.1.26), encoded by O3K_24275.
- ATP + 1,2-Diacyl-sn-glycerol dioctadecanoyl <-> ADP + 1,2-dioctadecanoyl-sn-glycerol 3-phosphate in the cytosol. diacylglycerol kinase (n-C18:0) (EC 2.7.1.107), encoded by O3K_23645.
- H2O + Glycerophosphocholine -> H+ + Glycerol-3-phosphate + Choline in the cytosol. sn-Glycero-3-phosphocholine glycerophosphohydrolase (EC 3.1.4.2, 3.1.4.46), encoded by O3K_01820 or O3K_08280.
- H2O + 2-Acyl-sn-glycero-3-phosphoglycerol tetradec-7-enoyl -> H+ + Glycerophosphoglycerol + tetradecenoate in the cytosol. Lysophospholipase L2 (2-acylglycerophosphoglycerol, n-C14:1) (EC 3.1.1.5), encoded by O3K_24730.
- H2O + 2-Acyl-sn-glycero-3-phosphoethanolamine tetradec-7-enoyl -> H+ + Glycerophosphoethanolamine + tetradecenoate in the cytosol. Lysophospholipase L2 (2-acylglycerophosphoethanolamine, n-C14:1) (EC 3.1.1.5), encoded by O3K_24730.
- H2O + H+ + L-2-Lysophosphatidylethanolamine -> Glycerophosphoethanolamine + ocdca in the cytosol. Lysophospholipase L1 (2-acylglycerophosphoethanolamine, n-C18:0) (periplasm) (EC 3.1.1.5), encoded by O3K_24730.
- H2O + 2-tetradec-7-enoyl-sn-glycerol 3-phosphate -> 2 H+ + Glycerol-3-phosphate + tetradecenoate in the cytosol. Lysophospholipase L2 (2-acylglycerophosphotidate, n-C14:1) (EC 3.1.1.5), encoded by O3K_24730.

Genes: O3K_24730, O3K_03840, O3K_07200, O3K_07205, O3K_23645, O3K_13450, O3K_20695, O3K_06475, O3K_01820, O3K_08280, O3K_24275, O3K_22830, O3K_19415, O3K_13950, O3K_00785, O3K_23650, O3K_03655, O3K_15110, O3K_10075, O3K_13455, O3K_08265, O3K_01935, O3K_08270